Nucleotide Metabolism in an organism or community that the file does not name
Subsystem of SRR9219961.asm1 (Gibbons-Lab/2021_microbiome_course_data), a genome-scale metabolic model of an organism or community that the file does not name. It holds 50 reactions and 21 genes.
The model file names no subsystems; reactions are grouped by the subsystem or pathway that their identifiers have in BiGG, VMH, KEGG or MetaCyc, so a group may be only a fragment of its pathway.

1. Adenylate kinase (Inorganic triphosphate), EC 2.7.4.3
   AMP + Inorganic triphosphate <=> ADP + Diphosphate  (cytosol)
   Genes: k141_242_23
   MetaNetX MNXR95451

2. Adenylate kinase (Inorganic triphosphate)
   AMP + Inorganic triphosphate <=> ADP + Diphosphate  (cytosol)
   Genes: k141_242_23

3. ADPribose diphosphatase
   ADPribose + H2O => AMP + Alpha-D-Ribose 5-phosphate + 2 H+  (cytosol)
   Genes: k141_249_11

4. NCAIR synthetase and NCAIR mutase
   5-amino-1-(5-phospho-D-ribosyl)imidazole + ATP + Bicarbonate => 5-amino-1-(5-phospho-D-ribosyl)imidazole-4-carboxylate + ADP + H+ + Phosphate  (cytosol)
   Genes: k141_183_73 and k141_183_74

5. ATP pyridoxal 5'-phosphotransferase
   ATP + Pyridoxamine => ADP + Pyridoxamine 5'-phosphate + H+  (cytosol)
   Genes: k141_97_18

6. Carbamate kinase
   ATP + CO2 + Ammonium => ADP + Carbamoyl phosphate + 2 H+  (cytosol)
   Genes: k141_92_35

7. Aspartate carbamoyltransferase
   L-Aspartate + Carbamoyl phosphate => N-Carbamoyl-L-aspartate + H+ + Phosphate  (cytosol)
   Genes: k141_75_11

8. DTTP cytidine 5'-phosphotransferase
   Cytidine + DTTP <=> CMP + DTDP + H+  (cytosol)
   Genes: k141_71_18

9. NAD kinase dTTP
   DTTP + NAD+ <=> DTDP + NADP+ + H+  (cytosol)
   Genes: k141_220_39

10. CMP deaminase, EC 3.5.4.12
   CMP + H2O + H+ => Ammonium + UMP  (cytosol)
   Genes: k141_183_34
   MetaNetX MNXR96803

11. CTP synthase  NH3, EC 6.3.4.2
   ATP + Ammonium + UTP => ADP + CTP + 2 H+ + Phosphate  (cytosol)
   Genes: k141_81_9
   Rhea 16597, 16598; KEGG R00571; MetaNetX MNXR96944

12. Cytidine kinase (ATP)
   ATP + Cytidine => ADP + CMP + H+  (cytosol)
   Genes: k141_71_18

13. Cytidine kinase (GTP)
   Cytidine + GTP => CMP + GDP + H+  (cytosol)
   Genes: k141_71_18

14. Cytidylate kinase (dCMP,dGTP)
   Cytidine + DGTP <=> CMP + DGDP + H+  (cytosol)
   Genes: k141_71_18

15. DATP cytidine 5'-phosphotransferase
   Cytidine + DATP => CMP + DADP + H+  (cytosol)
   Genes: k141_71_18

16. Deoxyadenosine kinase
   ATP + Deoxyadenosine => ADP + DAMP + H+  (cytosol)
   Genes: k141_145_25

17. DATP uridine 5'-phosphotransferase
   DATP + Uridine => DADP + UMP + H+  (cytosol)
   Genes: k141_71_18

18. DCTP cytidine 5'-phosphotransferase
   Cytidine + DCTP => CMP + DCDP + H+  (cytosol)
   Genes: k141_71_18

19. ATP deoxyguanosine 5'-phosphotransferase
   ATP + Deoxyguanosine => ADP + DGMP + H+  (cytosol)
   Genes: k141_145_25

20. DGTP uridine 5'-phosphotransferase
   DGTP + Uridine => DGDP + UMP + H+  (cytosol)
   Genes: k141_71_18

21. Dihydoorotic acid dehydrogenase NAD
   (S)-Dihydroorotate + NAD+ => H+ + NADH + Orotate  (cytosol)
   Genes: k141_75_6 and k141_75_7

22. Deoxyribokinase
   ATP + Deoxyribose => 2-Deoxy-D-ribose 5-phosphate + ADP + H+  (cytosol)
   Genes: k141_249_31

23. DTTP uridine 5'-phosphotransferase
   DTTP + Uridine => DTDP + UMP + H+  (cytosol)
   Genes: k141_71_18

24. DUTP cytidine 5'-phosphotransferase
   Cytidine + DUTP => CMP + DUDP + H+  (cytosol)
   Genes: k141_71_18

25. Deoxyuridine phosphorylase
   Deoxyuridine + Phosphate <=> 2-Deoxy-D-ribose 1-phosphate + Uracil  (cytosol)
   Genes: k141_152_11 or k141_152_20

26. Purine-nucleoside phosphorylase (Deoxyadenosine)
   Deoxyadenosine + Phosphate <=> 2-Deoxy-D-ribose 1-phosphate + Adenine  (cytosol)
   Genes: k141_152_20

27. Purine-nucleoside phosphorylase (Deoxyguanosine)
   Deoxyguanosine + Phosphate <=> 2-Deoxy-D-ribose 1-phosphate + Guanine  (cytosol)
   Genes: k141_152_20

28. Purine-nucleoside phosphorylase (Deoxyinosine)
   Deoxyinosine + Phosphate <=> 2-Deoxy-D-ribose 1-phosphate + Hypoxanthine  (cytosol)
   Genes: k141_152_20

29. Purine-nucleoside phosphorylase (Inosine)
   Inosine + Phosphate <=> Hypoxanthine + Alpha-D-Ribose 1-phosphate  (cytosol)
   Genes: k141_152_20

30. Purine-nucleoside phosphorylase (Adenosine)
   Adenosine + Phosphate <=> Adenine + Alpha-D-Ribose 1-phosphate  (cytosol)
   Genes: k141_152_20

31. Purine-nucleoside phosphorylase (Xanthosine)
   Phosphate + Xanthosine <=> Alpha-D-Ribose 1-phosphate + Xanthine  (cytosol)
   Genes: k141_152_20

32. Pyrimidine-nucleoside phosphorylase (cytosine)
   Cytidine + Phosphate <=> Cytosine + Alpha-D-Ribose 1-phosphate  (cytosol)
   Genes: k141_152_11

33. DUTP uridine 5'-phosphotransferase
   DUTP + Uridine => DUDP + UMP + H+  (cytosol)
   Genes: k141_71_18

34. Glutamyl-tRNA synthetase
   ATP + L-Glutamate + TRNA (Glu) => AMP + L-Glutamyl-tRNA(Glu) + Diphosphate  (cytosol)
   Genes: k141_87_6

35. 5-Methylcytosine aminohydrolase, EC 3.5.4.1
   5-Methylcytosine + H2O + H+ => Ammonium + Thymine  (cytosol)
   Genes: k141_214_44
   Rhea 30759, 30760; KEGG R01411; MetaNetX MNXR101425

36. Nucleoside triphosphate pyrophosphorylase (ditp)
   DITP(4-) + H2O => DIMP C10H12N4O7P + Diphosphate + H+  (cytosol)
   Genes: k141_85_50

37. Nucleoside triphosphate pyrophosphorylase (xtp)
   H2O + XTP => Diphosphate + Xanthosine 5'-phosphate + H+  (cytosol)
   Genes: k141_85_50

38. Nucleoside triphosphate pyrophosphorylase (dgtp)
   DGTP + H2O => DGMP + Diphosphate + H+  (cytosol)
   Genes: k141_85_50

39. Nucleoside triphosphate pyrophosphorylase (gtp)
   GTP + H2O => GMP + Diphosphate + H+  (cytosol)
   Genes: k141_85_50

40. Nucleoside triphosphate pyrophosphorylase (utp)
   H2O + UTP => Diphosphate + UMP + H+  (cytosol)
   Genes: k141_85_50

41. Nucleoside triphosphate pyrophosphorylase (itp)
   H2O + ITP => IMP + Diphosphate + H+  (cytosol)
   Genes: k141_85_50

42. Purine-nucleoside phosphorylase (Guanosine)
   Guanosine + Phosphate => Guanine + Alpha-D-Ribose 1-phosphate  (cytosol)
   Genes: k141_152_20

43. Pyrimidine-nucleoside phosphorylase (uracil)
   Phosphate + Uridine => Alpha-D-Ribose 1-phosphate + Uracil  (cytosol)
   Genes: k141_152_11

44. UTP cytidine 5'-phosphotransferase
   Cytidine + UTP => CMP + UDP + H+  (cytosol)
   Genes: k141_71_18

45. DCTP uridine 5'-phosphotransferase
   DCTP + Uridine => DCDP + UMP + H+  (cytosol)
   Genes: k141_71_18

46. UTP uridine 5'-phosphotransferase
   Uridine + UTP => UDP + UMP + H+  (cytosol)
   Genes: k141_71_18

47. Uridine kinase (ATP:Uridine)
   ATP + Uridine => ADP + UMP + H+  (cytosol)
   Genes: k141_71_18

48. Uridine kinase (GTP:Uridine)
   GTP + Uridine => GDP + UMP + H+  (cytosol)
   Genes: k141_71_18

49. Uridine kinase (ITP:Uridine)
   ITP + Uridine => IDP + UMP + H+  (cytosol)
   Genes: k141_71_18

50. ITP cytidine 5'-phosphotransferase
   Cytidine + ITP => CMP + IDP + H+  (cytosol)
   Genes: k141_201_78